P_distasonis (behzadk/ParaGEM): Nucleotide Metabolism
Organism: an organism or community that the file does not name
4 reactions and 4 genes.
The model file names no subsystems; reactions are grouped by the subsystem or pathway that their identifiers have in BiGG, VMH, KEGG or MetaCyc, so a group may be only a fragment of its pathway.

reaction | equation | compartment | EC | gene rule | PMID
ADK2: Adenylate kinase (Inorganic triphosphate) | AMP + Inorganic triphosphate <-> ADP + Diphosphate | cytosol | 2.7.4.3 | ABR43633_1 | -
CMPDAi: CMP deaminase | CMP + H+ + H2O -> Ammonium + UMP | cytosol | 3.5.4.12 | ABR41993_1 | -
CTPS1: CTP synthase  NH3 | ATP + Ammonium + UTP -> ADP + CTP + 2 H+ + Phosphate | cytosol | 6.3.4.2 | ABR42295_1 | -
MCSNAH: 5-Methylcytosine aminohydrolase | H+ + H2O + 5-Methylcytosine <-> Ammonium + Thymine | cytosol | 3.5.4.1 | ABR44286_1 | -